One subsystem of Path2Models BMID000000140625, a genome-scale metabolic model of Mycoplasma pneumoniae (strain ATCC 29342 / M129): 2 reactions and 1 gene.
The model assigns no subsystems; reactions are grouped by the KEGG pathway of their KEGG reaction, so a group may be only a fragment of its pathway. Arrows are two-way because the pipeline did not curate directions.

1. ATP:carbamate phosphotransferase, EC 2.7.2.2, 6.3.4.16
   ATP + carbamate <=> carbamoyl phosphate(2-) + ADP  (intracellular)
   Genes: MPN307

2. Carbon-dioxide:ammonia ligase (ADP-forming,carbamate-phosphorylating), EC 6.3.4.16
   3 H(+) + carbamoyl phosphate(2-) + 2 ADP + phosphate <=> CO(2) + NH4(+) + H2O + 2 ATP  (intracellular)
   Genes: MPN307

Subsystem: Nitrogen metabolism